# Cardiolipin Biosynthesis CL(10:0/12:0/i-18:0/i-21:0) (SMP0176915, PW178607)

Organism: Homo sapiens
Category: Metabolic

## Reactions among these elements
1. Dihydroxyacetone phosphate + NADH => Glycerol 3-phosphate + NAD; catalysed by Glycerol-3-phosphate dehydrogenase [NAD(+)], cytoplasmic (GPD1)
2. Decanoyl-CoA + Glycerol 3-phosphate => Coenzyme A + LysoPA(10:0/0:0); catalysed by Glycerol-3-phosphate acyltransferase (GPAM), glycerol-3-phosphate acyltransferase
3. LysoPA(10:0/0:0) + Lauroyl-CoA => Coenzyme A + PA(10:0/12:0); catalysed by 1-Acyl-sn-glycerol-3-phosphate acyltransferase epsilon

## Proteins
Glycerol-3-phosphate dehydrogenase [NAD(+)], cytoplasmic (GPD1, P21695); 1-Acyl-sn-glycerol-3-phosphate acyltransferase epsilon (AGPAT5, Q9NUQ2); Phosphatidate cytidylyltransferase 2 (CDS2, O95674); CDP-diacylglycerol--glycerol-3-phosphate 3-phosphatidyltransferase, mitochondrial (PGS1, Q32NB8); Phosphatidylglycerophosphatase and protein-tyrosine phosphatase 1 (PTPMT1, Q8WUK0); Cardiolipin synthase (CRLS1, Q9UJA2); Glycerol-3-phosphate acyltransferase

## Genes in the diagram
GPAM

## Metabolites
CDP-DG(10:0/12:0); CDP-DG(i-18:0/i-21:0); Coenzyme A; Cytidine monophosphate; Cytidine triphosphate; Decanoyl-CoA; Dihydroxyacetone phosphate; Glycerol 3-phosphate; Hydrogen Ion; Lauroyl-CoA; LysoPA(10:0/0:0); NAD; NADH; PA(10:0/12:0); PG(16:0/16:0); PGP(10:0/12:0); Phosphate; Pyrophosphate; Water

## Summary
Cardiolipin (CL) is an important component of the inner mitochondrial membrane where it constitutes about 20% of the total lipid composition. It is essential for the optimal function of numerous enzymes that are involved in mitochondrial energy metabolism (Wikipedia). Cardiolipin biosynthesis occurs mainly in the mitochondria, but there also exists an alternative synthesis route for CDP-diacylglycerol that takes place in the endoplasmic reticulum. This second route may supplement this pathway. All membrane-localized enzymes are coloured dark green in the image. First, dihydroxyacetone phosphate (or glycerone phosphate) from glycolysis is used by the cytosolic enzyme glycerol-3-phosphate dehydrogenase [NAD(+)] to synthesize sn-glycerol 3-phosphate. Second, the mitochondrial outer membrane enzyme glycerol-3-phosphate acyltransferase esterifies an acyl-group to the sn-1 position of sn-glycerol 3-phosphate to form 1-acyl-sn-glycerol 3-phosphate (lysophosphatidic acid or LPA). Third, the enzyme 1-acyl-sn-glycerol-3-phosphate acyltransferase converts LPA into phosphatidic acid (PA or 1,2-diacyl-sn-glycerol 3-phosphate) by esterifying an acyl-group to the sn-2 position of the glycerol backbone. PA is then transferred to the inner mitochondrial membrane to continue cardiolipin synthesis. Fourth, magnesium-dependent phosphatidate cytidylyltransferase catalyzes the conversion of PA into CDP-diacylglycerol. Fifth, CDP-diacylglycerol--glycerol-3-phosphate 3-phosphatidyltransferase synthesizes phosphatidylglycerophosphate (PGP). Sixth, phosphatidylglycerophosphatase and protein-tyrosine phosphatase dephosphorylates PGP to form phosphatidylglycerol (PG). Last, cardiolipin synthase catalyzes the synthesis of cardiolipin by transferring a phosphatidyl group from a second CDP-diacylglycerol to PG. It requires a divalent metal cation cofactor.

## References
PMID 16678169, PMID 21173190, PMID 22409430, PMID 16460752, PMID 24549054, PMID 7772607, PMID 14702039, PMID 17974005